One subsystem of C_beijerinckii_13821 (DriesClose/Validation-PaRMMoSaHN), a genome-scale metabolic model of an organism or community that the file does not name: 24 reactions and 8 genes.

1. L-Cystine L-Cysteine-lyase (deaminating), EC 4.4.1.1, 4.2.1.15
   H2O + L-Cystine ⇌ Pyruvate + NH3 + Thiocysteine  (cytosol)
   Genes: EGBHEG_14115 or EGBHEG_16955 or EGBHEG_23870 or EGBHEG_23875 or EGBHEG_25975

2. Selenomethionine methanethiol-lyase (deaminating), EC 4.4.1.1, 4.2.1.15
   H2O + Selenomethionine ⇌ NH3 + 2-Oxobutyrate + Methaneselenol  (cytosol)
   Genes: EGBHEG_14115 or EGBHEG_16955 or EGBHEG_23870 or EGBHEG_23875 or EGBHEG_25975

3. Selenocystathionine Lysteine-lyase (deaminating), EC 4.4.1.1, 4.2.1.15
   H2O + Selenocystathionine ⇌ NH3 + 2-Oxobutyrate + Selenocysteine  (cytosol)
   Genes: EGBHEG_14115 or EGBHEG_16955 or EGBHEG_23870 or EGBHEG_23875 or EGBHEG_25975

4. O-Acetylhomoserine succinate-lyase (adding cysteine), EC 2.5.1.48
   Selenocysteine + O-Acetylhomoserine ⇌ H+ + Acetate + Selenocystathionine  (cytosol)
   Genes: EGBHEG_14115 or EGBHEG_16955 or EGBHEG_23870 or EGBHEG_23875 or EGBHEG_25975

5. O-Acetyl-L-homoserine succinate-lyase (adding cysteine), EC 2.5.1.48
   O-Acetyl-L-homoserine + L-Cysteine ⇌ H+ + Acetate + Cystathionine  (cytosol)
   Genes: EGBHEG_14115 or EGBHEG_16955 or EGBHEG_23870 or EGBHEG_23875 or EGBHEG_25975

6. L-cystathionine cysteine-lyase (deaminating; 2-oxobutanoate-forming), EC 4.4.1.1, 4.2.1.15
   H2O + Cystathionine → NH3 + 2-Oxobutyrate + L-Cysteine  (cytosol)
   Genes: EGBHEG_14115 or EGBHEG_16955 or EGBHEG_23870 or EGBHEG_23875 or EGBHEG_25975

7. L-Cysteine hydrogen-sulfide-lyase (deaminating; pyruvate-forming), EC 4.4.1.1, 4.2.1.15
   H2O + L-Cysteine → H+ + Pyruvate + NH3 + H2S  (cytosol)
   Genes: EGBHEG_14115 or EGBHEG_16955 or EGBHEG_23870 or EGBHEG_23875 or EGBHEG_25975

8. L-serine hydro-lyase (adding hydrogen sulfide, L-cysteine-forming), EC 4.2.1.22, 4.2.1.21
   H+ + L-Serine + H2S ⇌ H2O + L-Cysteine  (cytosol)
   Genes: EGBHEG_09460 or EGBHEG_25830 or EGBHEG_25980

9. O-Succinyl-L-homoserine succinate-lyase (adding cysteine), EC 2.5.1.48
   H+ + Succinate + Cystathionine ⇌ L-Cysteine + O-Succinyl-L-homoserine  (cytosol)
   Genes: EGBHEG_14115 or EGBHEG_16955 or EGBHEG_23870 or EGBHEG_23875 or EGBHEG_25975

10. O-Succinyl-L-homoserine succinate-lyase (adding cysteine), EC 2.5.1.48
   L-Cysteine + O-Succinyl-L-homoserine ⇌ H+ + Succinate + (2R)-2-azaniumyl-4-{[(2R)-2-azaniumyl-2-carboxylatoethyl]sulfanyl}butanoate  (cytosol)
   Genes: EGBHEG_14115 or EGBHEG_16955 or EGBHEG_23870 or EGBHEG_23875 or EGBHEG_25975

11. O4-succinyl-L-homoserine:L-selenocysteine Se-(3-amino-3-carboxypropyl)transferase, EC 2.5.1.48
   Selenocysteine + O-Succinylhomoserine ⇌ H+ + Succinate + Selenocystathionine  (cytosol)
   Genes: EGBHEG_14115 or EGBHEG_16955 or EGBHEG_23870 or EGBHEG_23875 or EGBHEG_25975

12. O4-succinyl-L-homoserine:hydrogen sulfide S-(3-amino-3-carboxypropyl)transferase, EC 2.5.1.48
   H2S + O-Succinyl-L-homoserine ⇌ Succinate + Homocysteine  (cytosol)
   Genes: EGBHEG_14115 or EGBHEG_16955 or EGBHEG_23870 or EGBHEG_23875 or EGBHEG_25975

13. L-Serine hydro-lyase (adding homocysteine), EC 4.2.1.22, 4.2.1.21
   L-Serine + Homocysteine ⇌ H2O + Cystathionine  (cytosol)
   Genes: EGBHEG_09460 or EGBHEG_25830 or EGBHEG_25980

14. Cystathionine L-homocysteine-lyase (deaminating), EC 4.4.1.13, 4.4.1.6, 4.4.1.8
   H2O + Cystathionine → Pyruvate + NH3 + Homocysteine  (cytosol)
   Genes: EGBHEG_16955 or EGBHEG_23870 or EGBHEG_23875 or EGBHEG_25975

15. L-serine hydro-lyase (adding homocysteine; L-cystathionine-forming), EC 4.2.1.22, 4.2.1.21
   L-Serine + Homocysteine ⇌ H2O + (2R)-2-azaniumyl-4-{[(2R)-2-azaniumyl-2-carboxylatoethyl]sulfanyl}butanoate  (cytosol)
   Genes: EGBHEG_09460 or EGBHEG_25830 or EGBHEG_25980

16. L-cystathionine L-homocysteine-lyase (deaminating; pyruvate-forming), EC 4.4.1.13, 4.4.1.6, 4.4.1.8
   H2O + (2R)-2-azaniumyl-4-{[(2R)-2-azaniumyl-2-carboxylatoethyl]sulfanyl}butanoate → Pyruvate + NH3 + Homocysteine  (cytosol)
   Genes: EGBHEG_16955 or EGBHEG_23870 or EGBHEG_23875 or EGBHEG_25975

17. Selenocystathionine L-homocysteine-lyase (deaminating), EC 4.4.1.13, 4.4.1.6, 4.4.1.8
   H2O + Selenocystathionine → Pyruvate + NH3 + Selenohomocysteine  (cytosol)
   Genes: EGBHEG_16955 or EGBHEG_23870 or EGBHEG_23875 or EGBHEG_25975

18. L-Serine hydro-lyase (adding homocysteine), EC 4.2.1.22, 4.2.1.21
   L-Serine + Selenohomocysteine ⇌ H2O + Selenocystathionine  (cytosol)
   Genes: EGBHEG_09460 or EGBHEG_25830 or EGBHEG_25980

19. O-phosphorylhomoserine:selenocysteine Se-(3-amino-3-carboxypropyl)transferase, EC 2.5.1.48
   Selenocysteine + O-Phosphorylhomoserine ⇌ Phosphate + H+ + Selenocystathionine  (cytosol)
   Genes: EGBHEG_14115 or EGBHEG_16955 or EGBHEG_23870 or EGBHEG_23875 or EGBHEG_25975

20. O-succinylhomoserine lyase (methanethiol), EC 2.5.1.48
   MTTL + O-Succinyl-L-homoserine → H+ + L-Methionine + Succinate  (cytosol)
   Genes: EGBHEG_14115 or EGBHEG_16955 or EGBHEG_23870 or EGBHEG_23875 or EGBHEG_25975

21. O-phosphorylhomoserine:selenocysteine Se-(3-amino-3-carboxypropyl)transferase, EC 2.5.1.48
   O-Phospho-L-homoserine + Selenocysteine → Phosphate + Selenocystathionine  (cytosol)
   Genes: EGBHEG_14115 or EGBHEG_16955 or EGBHEG_23870 or EGBHEG_23875 or EGBHEG_25975

22. S-Alkyl-L-cysteine alkylthiol-lyase (deaminating), EC 4.4.1.13, 4.4.1.6, 4.4.1.8
   H2O + H+ + S-Alkyl-L-cysteine → Pyruvate + NH3 + Alkyl thiol  (cytosol)
   Genes: EGBHEG_16955 or EGBHEG_23870 or EGBHEG_23875 or EGBHEG_25975

23. RS-CH2-CH(NH3+)COO- thiol-lyase (deaminating), EC 4.4.1.13, 4.4.1.6, 4.4.1.8
   H2O + H+ + S-Aryl-L-cysteine → Pyruvate + NH3 + RSH  (cytosol)
   Genes: EGBHEG_16955 or EGBHEG_23870 or EGBHEG_23875 or EGBHEG_25975

24. 2-Aminobut-2-enoate aminohydrolase (spontaneous), EC 4.4.1.1, 4.2.1.15
   H2O + 2-Aminobut-2-enoate → NH3 + 2-Oxobutyrate  (cytosol)
   Genes: EGBHEG_14115 or EGBHEG_16955 or EGBHEG_23870 or EGBHEG_23875 or EGBHEG_25975

Genes: EGBHEG_14115, EGBHEG_16955, EGBHEG_23870, EGBHEG_23875, EGBHEG_25975, EGBHEG_09460, EGBHEG_25830, EGBHEG_25980

Subsystem: homocysteine and cysteine interconversion